One subsystem of Path2Models BMID000000141369, a genome-scale metabolic model of Clostridium perfringens (strain SM101 / Type A): 1 reaction and 1 gene.
The model assigns no subsystems; reactions are grouped by the KEGG pathway of their KEGG reaction, so a group may be only a fragment of its pathway. Arrows are two-way because the pipeline did not curate directions.

1. L-tyrosine:2-oxoglutarate aminotransferase, EC 2.6.1.1, 2.6.1.5, 2.6.1.57, 2.6.1.9
   2-oxoglutarate + L-tyrosine zwitterion <-> 3-(4-hydroxyphenyl)pyruvate + L-glutamate  (intracellular)
   Genes: CPR_1642

Subsystem: Novobiocin biosynthesis